A KEGG organism pathway
Organism: Eremothecium cymbalariae (Eukaryotes > Fungi > Ascomycetes > Saccharomycetes)
Genes are placed on KEGG's reference pathway by orthology. The organism may not use every step.
Only part of this genome's gene assignments is listed here.

[Reaction sequence 1]
(1) Pyruvate => (S)-2-Acetolactate. (S)-2-Acetolactate + CO2 <=> 2 Pyruvate (R00226, EC 2.2.1.6). Catalysed by acetolactate synthase I/II/III large subunit: Ecym_6107; acetolactate synthase I/III small subunit: Ecym_1305.
(2) (S)-2-Acetolactate <=> 3-Hydroxy-3-methyl-2-oxobutanoic acid (R05071, EC 1.1.1.86). Catalysed by ketol-acid reductoisomerase: Ecym_6138.
(3) 3-Hydroxy-3-methyl-2-oxobutanoic acid => (R)-2,3-Dihydroxy-3-methylbutanoate. (R)-2,3-Dihydroxy-3-methylbutanoate + NADP+ <=> 3-Hydroxy-3-methyl-2-oxobutanoic acid + NADPH + H+ (R04440, EC 1.1.1.86). Catalysed by ketol-acid reductoisomerase: Ecym_6138.
  Alternative to steps 2-3: (S)-2-Acetolactate => (R)-2,3-Dihydroxy-3-methylbutanoate. (R)-2,3-Dihydroxy-3-methylbutanoate + NADP+ <=> (S)-2-Acetolactate + NADPH + H+ (R04439, EC 1.1.1.86). Catalysed by ketol-acid reductoisomerase: Ecym_6138.
(4) (R)-2,3-Dihydroxy-3-methylbutanoate => 3-Methyl-2-oxobutanoic acid. (R)-2,3-Dihydroxy-3-methylbutanoate <=> 3-Methyl-2-oxobutanoic acid + H2O (R04441, EC 4.2.1.9). Catalysed by dihydroxy-acid dehydratase: Ecym_7374.
(5) 3-Methyl-2-oxobutanoic acid <=> L-Valine. L-Valine + 2-Oxoglutarate <=> 3-Methyl-2-oxobutanoic acid + L-Glutamate (R01214, EC 2.6.1.42). Catalysed by branched-chain amino acid aminotransferase: Ecym_7478.
(6) New starting compound: 2-Oxobutanoate => (S)-2-Aceto-2-hydroxybutanoate. Pyruvate + 2-Oxobutanoate <=> (S)-2-Aceto-2-hydroxybutanoate + CO2 (R08648, EC 2.2.1.6). Catalysed by acetolactate synthase I/II/III large subunit: Ecym_6107; acetolactate synthase I/III small subunit: Ecym_1305.
(7) (S)-2-Aceto-2-hydroxybutanoate <=> (R)-3-Hydroxy-3-methyl-2-oxopentanoate (R05069, EC 1.1.1.86). Catalysed by ketol-acid reductoisomerase: Ecym_6138.
(8) (R)-3-Hydroxy-3-methyl-2-oxopentanoate => (R)-2,3-Dihydroxy-3-methylpentanoate. (R)-2,3-Dihydroxy-3-methylpentanoate + NADP+ <=> (R)-3-Hydroxy-3-methyl-2-oxopentanoate + NADPH + H+ (R05068, EC 1.1.1.86). Catalysed by ketol-acid reductoisomerase: Ecym_6138.
(9) (R)-2,3-Dihydroxy-3-methylpentanoate => (S)-3-Methyl-2-oxopentanoic acid. (R)-2,3-Dihydroxy-3-methylpentanoate <=> (S)-3-Methyl-2-oxopentanoic acid + H2O (R05070, EC 4.2.1.9). Catalysed by dihydroxy-acid dehydratase: Ecym_7374.
(10) (S)-3-Methyl-2-oxopentanoic acid <=> L-Isoleucine. L-Isoleucine + 2-Oxoglutarate <=> (S)-3-Methyl-2-oxopentanoic acid + L-Glutamate (R02199, EC 2.6.1.42). Catalysed by branched-chain amino acid aminotransferase: Ecym_7478.

[Reaction sequence 2]
(1) Oxaloacetate + Acetyl-CoA => Citrate. Citrate + CoA <=> Acetyl-CoA + H2O + Oxaloacetate (R00351, EC 2.3.3.1). Catalysed by citrate synthase: Ecym_1280.
(2) Citrate => Isocitrate. Citrate <=> cis-Aconitate + H2O (R01325, EC 4.2.1.3). Catalysed by aconitate hydratase: Ecym_8368. Then: Isocitrate <=> cis-Aconitate + H2O (R01900, EC 4.2.1.3). Catalysed by aconitate hydratase: Ecym_8368. Alternatively: Citrate <=> Isocitrate (R01324, EC 4.2.1.3). Catalysed by aconitate hydratase: Ecym_8368.
(3) Isocitrate => 2-Oxoglutarate. Isocitrate + NADP+ <=> Oxalosuccinate + NADPH + H+ (R01899, EC 1.1.1.42). Catalysed by isocitrate dehydrogenase: Ecym_1306, Ecym_3265. Then: Oxalosuccinate <=> 2-Oxoglutarate + CO2 (R00268, EC 1.1.1.42). Catalysed by isocitrate dehydrogenase: Ecym_1306, Ecym_3265. Alternatively: Isocitrate + NADP+ <=> 2-Oxoglutarate + CO2 + NADPH + H+ (R00267, EC 1.1.1.42). Catalysed by isocitrate dehydrogenase: Ecym_1306, Ecym_3265. Alternatively: Isocitrate + NAD+ <=> 2-Oxoglutarate + CO2 + NADH + H+ (R00709, EC 1.1.1.41). Catalysed by isocitrate dehydrogenase (NAD+): Ecym_2313, Ecym_3316.

[Reaction sequence 3]
(1) 2-Oxoglutarate + Acetyl-CoA => (R)-2-Hydroxybutane-1,2,4-tricarboxylate. Acetyl-CoA + H2O + 2-Oxoglutarate <=> (R)-2-Hydroxybutane-1,2,4-tricarboxylate + CoA (R00271, EC 2.3.3.14). Catalysed by homocitrate synthase: Ecym_8045.
(2) (R)-2-Hydroxybutane-1,2,4-tricarboxylate => (Z)-But-1-ene-1,2,4-tricarboxylate. (R)-2-Hydroxybutane-1,2,4-tricarboxylate <=> (Z)-But-1-ene-1,2,4-tricarboxylate + H2O (R03444, EC 4.2.1.-). Catalysed by homoaconitase: Ecym_8142.
(3) (Z)-But-1-ene-1,2,4-tricarboxylate => Homoisocitrate. Homoisocitrate <=> (Z)-But-1-ene-1,2,4-tricarboxylate + H2O (R04371, EC 4.2.1.36). Catalysed by homoaconitate hydratase: Ecym_5123.
(4) Homoisocitrate => 2-Oxoadipate. Homoisocitrate + NAD+ <=> 2-Oxoadipate + CO2 + NADH + H+ (R01934, EC 1.1.1.87). Catalysed by homoisocitrate dehydrogenase: Ecym_3326.

[Reaction sequence 4]
(1) 3-Methyl-2-oxobutanoic acid + Acetyl-CoA => alpha-Isopropylmalate. alpha-Isopropylmalate + CoA <=> Acetyl-CoA + 3-Methyl-2-oxobutanoic acid + H2O (R01213, EC 2.3.3.13). Catalysed by 2-isopropylmalate synthase: Ecym_5413.
(2) alpha-Isopropylmalate => (2R,3S)-3-Isopropylmalate. alpha-Isopropylmalate <=> 2-Isopropylmaleate + H2O (R03968, EC 4.2.1.33). Catalysed by 3-isopropylmalate dehydratase: Ecym_7230. Then: (2R,3S)-3-Isopropylmalate <=> 2-Isopropylmaleate + H2O (R04001, EC 4.2.1.33). Catalysed by 3-isopropylmalate dehydratase: Ecym_7230.
(3) (2R,3S)-3-Isopropylmalate => 4-Methyl-2-oxopentanoate. (2R,3S)-3-Isopropylmalate + NAD+ <=> (2S)-2-Isopropyl-3-oxosuccinate + NADH + H+ (R04426, EC 1.1.1.85). Catalysed by 3-isopropylmalate dehydrogenase: Ecym_1296. Then: 4-Methyl-2-oxopentanoate + CO2 <=> (2S)-2-Isopropyl-3-oxosuccinate (R01652). Non-enzymatic.

[Reaction sequence 5 (genes listed for only part of it)]
(1) L-Glutamate => N-Acetyl-L-glutamate. Acetyl-CoA + L-Glutamate <=> CoA + N-Acetyl-L-glutamate (R00259, EC 2.3.1.1). Catalysed by amino-acid N-acetyltransferase: Ecym_6311; glutamate N-acetyltransferase / amino-acid N-acetyltransferase: Ecym_3421.
(2) N-Acetyl-L-glutamate => N-Acetyl-L-glutamate 5-phosphate. Reaction R02649.
(3) N-Acetyl-L-glutamate 5-phosphate => N-Acetyl-L-glutamate 5-semialdehyde. Reaction R03443.
(4) N-Acetyl-L-glutamate 5-semialdehyde => N-Acetylornithine. N-Acetylornithine + 2-Oxoglutarate <=> N-Acetyl-L-glutamate 5-semialdehyde + L-Glutamate (R02283, EC 2.6.1.11). Catalysed by acetylornithine aminotransferase: Ecym_2019.
(5) N-Acetylornithine => L-Ornithine. N-Acetylornithine + L-Glutamate <=> L-Ornithine + N-Acetyl-L-glutamate (R02282, EC 2.3.1.35). Catalysed by glutamate N-acetyltransferase / amino-acid N-acetyltransferase: Ecym_3421.

[Further reactions]
  D-erythro-3-Methylmalate => 2-Oxobutanoate. 2-Oxobutanoate + CO2 + NADH + H+ <=> D-erythro-3-Methylmalate + NAD+ (R00994, EC 1.1.1.85). Catalysed by 3-isopropylmalate dehydrogenase: Ecym_1296.
  L-Aspartate => 4-Phospho-L-aspartate. ATP + L-Aspartate <=> ADP + 4-Phospho-L-aspartate (R00480, EC 2.7.2.4). Catalysed by aspartate kinase: Ecym_4347.
  4-Phospho-L-aspartate => L-Aspartate 4-semialdehyde. L-Aspartate 4-semialdehyde + Orthophosphate + NADP+ <=> 4-Phospho-L-aspartate + NADPH + H+ (R02291, EC 1.2.1.11). Catalysed by aspartate-semialdehyde dehydrogenase: Ecym_4234.
  2-Oxoglutarate <=> L-Glutamate. L-Alanine + 2-Oxoglutarate <=> Pyruvate + L-Glutamate (R00258, EC 2.6.1.2). Catalysed by alanine transaminase: Ecym_4307.
  Links 2-Oxoglutarate + L-Phenylalanine and L-Glutamate + Phenylpyruvate. L-Phenylalanine + 2-Oxoglutarate <=> Phenylpyruvate + L-Glutamate (R00694, EC 2.6.1.1, 2.6.1.5, 2.6.1.57). Catalysed by aromatic amino acid aminotransferase I / 2-aminoadipate transaminase: Ecym_7228; aspartate aminotransferase, cytoplasmic: Ecym_6087; aspartate aminotransferase, mitochondrial: Ecym_7397.
  Links 2-Oxoglutarate + L-Tyrosine and L-Glutamate + 3-(4-Hydroxyphenyl)pyruvate. L-Tyrosine + 2-Oxoglutarate <=> 3-(4-Hydroxyphenyl)pyruvate + L-Glutamate (R00734, EC 2.6.1.1, 2.6.1.5, 2.6.1.57). Catalysed by aromatic amino acid aminotransferase I / 2-aminoadipate transaminase: Ecym_7228; aspartate aminotransferase, cytoplasmic: Ecym_6087; aspartate aminotransferase, mitochondrial: Ecym_7397.
  2-Oxoglutarate => Succinyl-CoA. 2-Oxoglutarate + CoA + NAD+ <=> Succinyl-CoA + CO2 + NADH + H+ (R08549, EC 1.2.1.105). Catalysed by 2-oxoglutarate dehydrogenase E1 component: Ecym_5401; dihydrolipoyl dehydrogenase: Ecym_1455; 2-oxoglutarate dehydrogenase E2 component (dihydrolipoamide succinyltransferase): Ecym_4259.
  Homoisocitrate => Oxaloglutarate. Homoisocitrate + NAD+ <=> Oxaloglutarate + NADH + H+ (R04862, EC 1.1.1.87). Catalysed by homoisocitrate dehydrogenase: Ecym_3326.
  Oxaloglutarate => 2-Oxoadipate. Oxaloglutarate <=> 2-Oxoadipate + CO2 (R01936, EC 1.1.1.87). Catalysed by homoisocitrate dehydrogenase: Ecym_3326.
  2-Oxoadipate => Glutaryl-CoA. 2-Oxoadipate + CoA + NAD+ <=> Glutaryl-CoA + CO2 + NADH + H+ (R01933, EC 1.2.1.-). Catalysed by dihydrolipoyl dehydrogenase: Ecym_1455; 2-oxoglutarate dehydrogenase E2 component (dihydrolipoamide succinyltransferase): Ecym_4259.
  2-Oxoadipate <=> L-2-Aminoadipate. L-2-Aminoadipate + 2-Oxoglutarate <=> 2-Oxoadipate + L-Glutamate (R01939, EC 2.6.1.39). Catalysed by aromatic amino acid aminotransferase I / 2-aminoadipate transaminase: Ecym_7228.
  Pyruvate => Acetyl-CoA. Pyruvate + CoA + NAD+ <=> Acetyl-CoA + CO2 + NADH + H+ (R00209, EC 1.2.1.104). Catalysed by pyruvate dehydrogenase E1 component subunit alpha: Ecym_3509; pyruvate dehydrogenase E1 component subunit beta: Ecym_3066; dihydrolipoyl dehydrogenase: Ecym_1455; pyruvate dehydrogenase E2 component (dihydrolipoyllysine-residue acetyltransferase): Ecym_5391.
  3-Methyl-2-oxobutanoic acid => 2-Methylpropanoyl-CoA. 3-Methyl-2-oxobutanoic acid + CoA + NAD+ <=> 2-Methylpropanoyl-CoA + CO2 + NADH + H+ (R01210, EC 1.2.1.25). Catalysed by dihydrolipoyl dehydrogenase: Ecym_1455.
  2-Oxobutanoate <=> (S)-2-Aminobutanoate. (S)-2-Aminobutanoate + 2-Oxoglutarate <=> 2-Oxobutanoate + L-Glutamate (R10991, EC 2.6.1.42). Catalysed by branched-chain amino acid aminotransferase: Ecym_7478.
  (S)-3-Methyl-2-oxopentanoic acid => (S)-2-Methylbutanoyl-CoA. (S)-3-Methyl-2-oxopentanoic acid + CoA + NAD+ <=> (S)-2-Methylbutanoyl-CoA + CO2 + NADH + H+ (R03171, EC 1.2.1.25). Catalysed by dihydrolipoyl dehydrogenase: Ecym_1455.
  Oxaloacetate <=> L-Aspartate. L-Aspartate + 2-Oxoglutarate <=> Oxaloacetate + L-Glutamate (R00355, EC 2.6.1.1). Catalysed by aspartate aminotransferase, cytoplasmic: Ecym_6087; aspartate aminotransferase, mitochondrial: Ecym_7397.
  alpha-Isopropylmalate => (2R,3S)-3-Isopropylmalate. (2R,3S)-3-Isopropylmalate <=> alpha-Isopropylmalate (R10170, EC 4.2.1.33). Catalysed by 3-isopropylmalate dehydratase: Ecym_7230.
  (2R,3S)-3-Isopropylmalate => 4-Methyl-2-oxopentanoate. (2R,3S)-3-Isopropylmalate + NAD+ <=> 4-Methyl-2-oxopentanoate + CO2 + NADH + H+ (R10052, EC 1.1.1.85). Catalysed by 3-isopropylmalate dehydrogenase: Ecym_1296.
  4-Methyl-2-oxopentanoate <=> L-Leucine. L-Leucine + 2-Oxoglutarate <=> 4-Methyl-2-oxopentanoate + L-Glutamate (R01090, EC 2.6.1.42). Catalysed by branched-chain amino acid aminotransferase: Ecym_7478.
  4-Methyl-2-oxopentanoate => 3-Methylbutanoyl-CoA. 4-Methyl-2-oxopentanoate + CoA + NAD+ <=> 3-Methylbutanoyl-CoA + CO2 + NADH + H+ (R01651, EC 1.2.1.25). Catalysed by dihydrolipoyl dehydrogenase: Ecym_1455.
  Links 2-Oxo-5-methylthiopentanoic acid and Homomethionine. 2-Oxo-5-methylthiopentanoic acid + L-Amino acid <=> Homomethionine + 2-Oxo acid (R08622, EC 2.6.1.-). Catalysed by branched-chain amino acid aminotransferase: Ecym_7478.
  Links 2-Oxo-6-methylthiohexanoic acid and Dihomomethionine. 2-Oxo-6-methylthiohexanoic acid + L-Amino acid <=> Dihomomethionine + 2-Oxo acid (R08626, EC 2.6.1.-). Catalysed by branched-chain amino acid aminotransferase: Ecym_7478.

This pathway is 2-Oxocarboxylic acid metabolism - Eremothecium cymbalariae.
KEGG pathway erc01210
Class: Pathway map

[Modules complete in this genome]
  Valine/isoleucine biosynthesis, pyruvate => valine / 2-oxobutanoate => isoleucine (M00019)
  Citrate cycle, first carbon oxidation, oxaloacetate => 2-oxoglutarate (M00010)
  Citrate cycle, second carbon oxidation, 2-oxoglutarate => oxaloacetate (M00011)
  Lysine biosynthesis, 2-oxoglutarate => 2-oxoadipate (M00433)
  Leucine biosynthesis, 2-oxoisovalerate => 2-oxoisocaproate (M00432)
  Pyruvate oxidation, pyruvate => acetyl-CoA (M00307)
